# Purine metabolism - Weissella ceti WS105
KEGG pathway wci00230
Organism: Weissella ceti WS105 (Prokaryotes > Bacteria > Bacilli > Weissella)
Projected from a reference pathway through KEGG orthologs, so not all of it need apply to this organism.
Class: Metabolism > Nucleotide metabolism

De novo purine biosynthesis, PRPP + glutamine => IMP (module M00048, complete in this genome):
(1) 5-Phospho-alpha-D-ribose 1-diphosphate + L-Glutamine => 5-Phosphoribosylamine. 5-Phosphoribosylamine + Diphosphate + L-Glutamate <=> L-Glutamine + 5-Phospho-alpha-D-ribose 1-diphosphate + H2O (R01072, EC 2.4.2.14). Catalysed by amidophosphoribosyltransferase: WS105_0742.
(2) 5-Phosphoribosylamine => 5'-Phosphoribosylglycinamide. ATP + 5-Phosphoribosylamine + Glycine <=> ADP + Orthophosphate + 5'-Phosphoribosylglycinamide (R04144, EC 6.3.4.13). Catalysed by phosphoribosylamine---glycine ligase: WS105_0738.
(3) 5'-Phosphoribosylglycinamide => 5'-Phosphoribosyl-N-formylglycinamide. 10-Formyltetrahydrofolate + 5'-Phosphoribosylglycinamide <=> Tetrahydrofolate + 5'-Phosphoribosyl-N-formylglycinamide (R04325, EC 2.1.2.2). Catalysed by phosphoribosylglycinamide formyltransferase 1: WS105_0740.
(4) 5'-Phosphoribosyl-N-formylglycinamide => 2-(Formamido)-N1-(5'-phosphoribosyl)acetamidine. ATP + 5'-Phosphoribosyl-N-formylglycinamide + L-Glutamine + H2O <=> ADP + Orthophosphate + 2-(Formamido)-N1-(5'-phosphoribosyl)acetamidine + L-Glutamate (R04463, EC 6.3.5.3). Catalysed by phosphoribosylformylglycinamidine synthase subunit PurS: WS105_0745; phosphoribosylformylglycinamidine synthase subunit PurQ / glutaminase: WS105_0744; phosphoribosylformylglycinamidine synthase subunit PurL: WS105_0743.
(5) 2-(Formamido)-N1-(5'-phosphoribosyl)acetamidine => Aminoimidazole ribotide. ATP + 2-(Formamido)-N1-(5'-phosphoribosyl)acetamidine <=> ADP + Orthophosphate + Aminoimidazole ribotide (R04208, EC 6.3.3.1). Catalysed by phosphoribosylformylglycinamidine cyclo-ligase: WS105_0741.
(6) Aminoimidazole ribotide => 5-Carboxyamino-1-(5-phospho-D-ribosyl)imidazole. ATP + Aminoimidazole ribotide + HCO3- <=> ADP + Orthophosphate + 5-Carboxyamino-1-(5-phospho-D-ribosyl)imidazole (R07404, EC 6.3.4.18). Catalysed by 5-(carboxyamino)imidazole ribonucleotide synthase: WS105_0256, WS105_0747.
(7) 5-Carboxyamino-1-(5-phospho-D-ribosyl)imidazole <=> 1-(5-Phospho-D-ribosyl)-5-amino-4-imidazolecarboxylate (R07405, EC 5.4.99.18). Catalysed by 5-(carboxyamino)imidazole ribonucleotide mutase: WS105_0748.
(8) 1-(5-Phospho-D-ribosyl)-5-amino-4-imidazolecarboxylate <=> 1-(5'-Phosphoribosyl)-5-amino-4-(N-succinocarboxamide)-imidazole. ATP + 1-(5-Phospho-D-ribosyl)-5-amino-4-imidazolecarboxylate + L-Aspartate <=> ADP + Orthophosphate + 1-(5'-Phosphoribosyl)-5-amino-4-(N-succinocarboxamide)-imidazole (R04591, EC 6.3.2.6). Catalysed by phosphoribosylaminoimidazole-succinocarboxamide synthase: WS105_0746.
(9) 1-(5'-Phosphoribosyl)-5-amino-4-(N-succinocarboxamide)-imidazole <=> 1-(5'-Phosphoribosyl)-5-amino-4-imidazolecarboxamide. 1-(5'-Phosphoribosyl)-5-amino-4-(N-succinocarboxamide)-imidazole <=> Fumarate + 1-(5'-Phosphoribosyl)-5-amino-4-imidazolecarboxamide (R04559, EC 4.3.2.2). Catalysed by adenylosuccinate lyase: WS105_0927.
(10) 1-(5'-Phosphoribosyl)-5-amino-4-imidazolecarboxamide => 1-(5'-Phosphoribosyl)-5-formamido-4-imidazolecarboxamide. 10-Formyltetrahydrofolate + 1-(5'-Phosphoribosyl)-5-amino-4-imidazolecarboxamide <=> Tetrahydrofolate + 1-(5'-Phosphoribosyl)-5-formamido-4-imidazolecarboxamide (R04560, EC 2.1.2.3). Catalysed by phosphoribosylaminoimidazolecarboxamide formyltransferase / IMP cyclohydrolase: WS105_0739.
(11) 1-(5'-Phosphoribosyl)-5-formamido-4-imidazolecarboxamide <=> IMP. IMP + H2O <=> 1-(5'-Phosphoribosyl)-5-formamido-4-imidazolecarboxamide (R01127, EC 3.5.4.10). Catalysed by phosphoribosylaminoimidazolecarboxamide formyltransferase / IMP cyclohydrolase: WS105_0739.

Guanine ribonucleotide biosynthesis, IMP => GDP,GTP (module M00050, complete in this genome):
(1) IMP => Xanthosine 5'-phosphate. IMP + NAD+ + H2O <=> Xanthosine 5'-phosphate + NADH + H+ (R01130, EC 1.1.1.205). Catalysed by IMP dehydrogenase: WS105_0393.
(2) Xanthosine 5'-phosphate => GMP. ATP + Xanthosine 5'-phosphate + Ammonia <=> AMP + Diphosphate + GMP (R01230, EC 6.3.5.2). Catalysed by GMP synthase (glutamine-hydrolysing): WS105_1316. Alternatively: ATP + Xanthosine 5'-phosphate + L-Glutamine + H2O <=> AMP + Diphosphate + GMP + L-Glutamate (R01231, EC 6.3.5.2). Catalysed by GMP synthase (glutamine-hydrolysing): WS105_1316.
(3) GMP <=> GDP. ATP + GMP <=> ADP + GDP (R00332, EC 2.7.4.8). Catalysed by guanylate kinase: WS105_0074, WS105_0962.
(4) GDP <=> GTP. ATP + GDP <=> ADP + GTP (R00330, EC 2.7.4.6). Catalysed by nucleoside-diphosphate kinase: WS105_0698.

Adenine ribonucleotide biosynthesis, IMP => ADP,ATP (module M00049, complete in this genome):
(1) IMP => N6-(1,2-Dicarboxyethyl)-AMP. GTP + IMP + L-Aspartate <=> GDP + Orthophosphate + N6-(1,2-Dicarboxyethyl)-AMP (R01135, EC 6.3.4.4). Catalysed by adenylosuccinate synthase: WS105_0115.
(2) N6-(1,2-Dicarboxyethyl)-AMP => AMP. N6-(1,2-Dicarboxyethyl)-AMP <=> Fumarate + AMP (R01083, EC 4.3.2.2). Catalysed by adenylosuccinate lyase: WS105_0927.
(3) AMP <=> ADP. ATP + AMP <=> 2 ADP (R00127, EC 2.7.4.3). Catalysed by adenylate kinase: WS105_1139.
(4) ADP <=> ATP. ATP + NDP <=> ADP + Nucleoside triphosphate (R00331, EC 2.7.4.6). Catalysed by nucleoside-diphosphate kinase: WS105_0698.

Deoxyribonucleotide biosynthesis, ADP/GDP/CDP/UDP => dATP/dGTP/dCTP/dUTP (module M00053, complete in this genome):
(1) ADP => dADP. dADP + Thioredoxin disulfide + H2O <=> Thioredoxin + ADP (R02017, EC 1.17.4.1). Catalysed by ribonucleoside-diphosphate reductase alpha chain: WS105_0268; ribonucleoside-diphosphate reductase beta chain: WS105_0269.
(2) dADP <=> dATP. ATP + dADP <=> ADP + dATP (R01137, EC 2.7.4.6). Catalysed by nucleoside-diphosphate kinase: WS105_0698.
(3) New starting compound: GDP => dGDP. dGDP + Thioredoxin disulfide + H2O <=> GDP + Thioredoxin (R02019, EC 1.17.4.1). Catalysed by ribonucleoside-diphosphate reductase alpha chain: WS105_0268; ribonucleoside-diphosphate reductase beta chain: WS105_0269.
(4) dGDP <=> dGTP. ATP + dGDP <=> ADP + dGTP (R01857, EC 2.7.4.6). Catalysed by nucleoside-diphosphate kinase: WS105_0698.
(5) New starting compound: CDP => dCDP. dCDP + Thioredoxin disulfide + H2O <=> Thioredoxin + CDP (R02024, EC 1.17.4.1). Catalysed by ribonucleoside-diphosphate reductase alpha chain: WS105_0268; ribonucleoside-diphosphate reductase beta chain: WS105_0269.
(6) dCDP => dCTP. ATP + dCDP <=> ADP + dCTP (R02326, EC 2.7.4.6). Catalysed by nucleoside-diphosphate kinase: WS105_0698.
(7) New starting compound: UDP => dUDP. dUDP + Thioredoxin disulfide + H2O <=> Thioredoxin + UDP (R02018, EC 1.17.4.1). Catalysed by ribonucleoside-diphosphate reductase alpha chain: WS105_0268; ribonucleoside-diphosphate reductase beta chain: WS105_0269.
(8) dUDP => dUTP. ATP + dUDP <=> ADP + dUTP (R02331, EC 2.7.4.6). Catalysed by nucleoside-diphosphate kinase: WS105_0698.

Guanine ribonucleotide degradation, GMP => Urate (module M00959, partly present):
(1) GMP => Guanosine. GMP + H2O <=> Guanosine + Orthophosphate (R01227, EC 3.1.3.5). Catalysed by 5'-nucleotidase: WS105_0375.
(2) Guanosine <=> Guanine. Guanosine + Orthophosphate <=> Guanine + alpha-D-Ribose 1-phosphate (R02147, EC 2.4.2.1). Catalysed by purine-nucleoside phosphorylase: WS105_1031.
(3) Guanine => Xanthine. Reaction R01676. No gene is listed for this step.
(4) Xanthine => Urate. Reaction R02103 or R02107. No gene is listed for this step.

Further reactions:
  IMP => Inosine. IMP + H2O <=> Inosine + Orthophosphate (R01126, EC 3.1.3.5). Catalysed by 5'-nucleotidase: WS105_0375.
  AMP => Adenosine. AMP + H2O <=> Adenosine + Orthophosphate (R00183, EC 3.1.3.5). Catalysed by 5'-nucleotidase: WS105_0375.
  Inosine <=> Hypoxanthine. Inosine + Orthophosphate <=> Hypoxanthine + alpha-D-Ribose 1-phosphate (R01863, EC 2.4.2.1). Catalysed by purine-nucleoside phosphorylase: WS105_1031.
  D-Ribose 5-phosphate => 5-Phospho-alpha-D-ribose 1-diphosphate. ATP + D-Ribose 5-phosphate <=> AMP + 5-Phospho-alpha-D-ribose 1-diphosphate (R01049, EC 2.7.6.1). Catalysed by ribose-phosphate pyrophosphokinase: WS105_0046, WS105_0887.
  1-(5'-Phosphoribosyl)-5-amino-4-imidazolecarboxamide <=> 5-Amino-4-imidazolecarboxyamide. 1-(5'-Phosphoribosyl)-5-amino-4-imidazolecarboxamide + Diphosphate <=> 5-Amino-4-imidazolecarboxyamide + 5-Phospho-alpha-D-ribose 1-diphosphate (R04378, EC 2.4.2.7). Catalysed by adenine phosphoribosyltransferase: WS105_0828.
  Adenine => Hypoxanthine. Adenine + H2O <=> Hypoxanthine + Ammonia (R01244, EC 3.5.4.2). Catalysed by adenine deaminase: WS105_0580.
  Hypoxanthine => IMP. IMP + Diphosphate <=> Hypoxanthine + 5-Phospho-alpha-D-ribose 1-diphosphate (R01132, EC 2.4.2.8). Catalysed by hypoxanthine phosphoribosyltransferase: WS105_0116, WS105_0242.
  Adenine <=> Deoxyadenosine. Deoxyadenosine + Orthophosphate <=> Adenine + 2-Deoxy-D-ribose 1-phosphate (R02557, EC 2.4.2.1). Catalysed by purine-nucleoside phosphorylase: WS105_1031.
  dAMP <=> dADP. ATP + dAMP <=> ADP + dADP (R01547, EC 2.7.4.3). Catalysed by adenylate kinase: WS105_1139.
  dAMP <=> Deoxyadenosine. dAMP + H2O <=> Deoxyadenosine + Orthophosphate (R02088, EC 3.1.3.5). Catalysed by 5'-nucleotidase: WS105_0375.
  Deoxyinosine <=> Hypoxanthine. Deoxyinosine + Orthophosphate <=> Hypoxanthine + 2-Deoxy-D-ribose 1-phosphate (R02748, EC 2.4.2.1). Catalysed by purine-nucleoside phosphorylase: WS105_1031.
  AMP <=> Adenine. AMP + Diphosphate <=> Adenine + 5-Phospho-alpha-D-ribose 1-diphosphate (R00190, EC 2.4.2.7). Catalysed by adenine phosphoribosyltransferase: WS105_0828.
  Adenosine <=> Adenine. Adenosine + Orthophosphate <=> Adenine + alpha-D-Ribose 1-phosphate (R01561, EC 2.4.2.1). Catalysed by purine-nucleoside phosphorylase: WS105_1031.
  Xanthine => Xanthosine 5'-phosphate. Xanthosine 5'-phosphate + Diphosphate <=> Xanthine + 5-Phospho-alpha-D-ribose 1-diphosphate (R02142, EC 2.4.2.22, 2.4.2.8). Catalysed by hypoxanthine phosphoribosyltransferase: WS105_0116, WS105_0242; xanthine phosphoribosyltransferase: WS105_0020.
  Xanthosine 5'-phosphate => Xanthosine. Xanthosine 5'-phosphate + H2O <=> Xanthosine + Orthophosphate (R02719, EC 3.1.3.5). Catalysed by 5'-nucleotidase: WS105_0375.
  Xanthosine <=> Xanthine. Xanthosine + Orthophosphate <=> Xanthine + alpha-D-Ribose 1-phosphate (R02297, EC 2.4.2.1). Catalysed by purine-nucleoside phosphorylase: WS105_1031.
  Carbamoyl phosphate => HCO3- + Ammonia. ATP + Ammonia + HCO3- <=> ADP + Carbamoyl phosphate + H2O (R00150, EC 2.7.2.2). Catalysed by carbamate kinase: WS105_1231.
  P1,P4-Bis(5'-adenosyl)tetraphosphate => ADP. P1,P4-Bis(5'-adenosyl)tetraphosphate + H2O <=> 2 ADP (R00125, EC 3.6.1.41). Catalysed by bis(5'-nucleosyl)-tetraphosphatase (symmetrical): WS105_0982.
  GMP => IMP. IMP + Ammonia + NADP+ <=> GMP + NADPH + H+ (R01134, EC 1.7.1.7). Catalysed by GMP reductase: WS105_0140.
  Guanine => GMP. GMP + Diphosphate <=> Guanine + 5-Phospho-alpha-D-ribose 1-diphosphate (R01229, EC 2.4.2.22, 2.4.2.8). Catalysed by hypoxanthine phosphoribosyltransferase: WS105_0116, WS105_0242; xanthine phosphoribosyltransferase: WS105_0020.
  dGTP => dGMP. dGTP + H2O <=> dGMP + Diphosphate (R01855, EC 3.6.1.-). Catalysed by XTP/dITP diphosphohydrolase: WS105_0424, WS105_0876.
  dGMP <=> Deoxyguanosine. dGMP + H2O <=> Deoxyguanosine + Orthophosphate (R01968, EC 3.1.3.5). Catalysed by 5'-nucleotidase: WS105_0375.
  dGMP <=> dGDP. ATP + dGMP <=> ADP + dGDP (R02090, EC 2.7.4.8). Catalysed by guanylate kinase: WS105_0074, WS105_0962.
  N6-Succino-2-amino-2'-deoxyadenylate => dZMP. N6-Succino-2-amino-2'-deoxyadenylate <=> dZMP + Fumarate (R12851, EC 4.3.2.2). Catalysed by adenylosuccinate lyase: WS105_0927.
  dZMP => dZDP. dZMP + ATP <=> dZDP + ADP (R12852, EC 2.7.4.8). Catalysed by guanylate kinase: WS105_0074, WS105_0962.
  dZDP => dZTP. dZDP + ATP <=> dZTP + ADP (R12853, EC 2.7.4.6). Catalysed by nucleoside-diphosphate kinase: WS105_0698.
  Deoxyguanosine <=> Guanine. Deoxyguanosine + Orthophosphate <=> Guanine + 2-Deoxy-D-ribose 1-phosphate (R01969, EC 2.4.2.1). Catalysed by purine-nucleoside phosphorylase: WS105_1031.
  GTP => Guanosine 3'-diphosphate 5'-triphosphate. ATP + GTP <=> AMP + Guanosine 3'-diphosphate 5'-triphosphate (R00429, EC 2.7.6.5). Catalysed by GTP diphosphokinase / guanosine-3',5'-bis(diphosphate) 3'-diphosphatase: WS105_0806; GTP pyrophosphokinase: WS105_0426.
  Guanosine 3'-diphosphate 5'-triphosphate <=> Guanosine 3',5'-bis(diphosphate). Guanosine 3'-diphosphate 5'-triphosphate + H2O <=> Guanosine 3',5'-bis(diphosphate) + Orthophosphate (R03409, EC 3.6.1.11, 3.6.1.40). Catalysed by exopolyphosphatase / guanosine-5'-triphosphate,3'-diphosphate pyrophosphatase: WS105_0069.
  Guanosine 3',5'-bis(diphosphate) <=> GDP. Guanosine 3',5'-bis(diphosphate) + H2O <=> GDP + Diphosphate (R00336, EC 3.1.7.2). Catalysed by GTP diphosphokinase / guanosine-3',5'-bis(diphosphate) 3'-diphosphatase: WS105_0806.
  IDP <=> ITP. ATP + IDP <=> ADP + ITP (R00722, EC 2.7.4.6). Catalysed by nucleoside-diphosphate kinase: WS105_0698.
  ITP => IMP. ITP + H2O <=> IMP + Diphosphate (R00720, EC 3.6.1.66). Catalysed by XTP/dITP diphosphohydrolase: WS105_0424, WS105_0876.
  ADP-ribose => D-Ribose 5-phosphate. ADP-ribose + H2O <=> AMP + D-Ribose 5-phosphate (R01054, EC 3.6.1.13, 3.6.1.-). Catalysed by ADP-ribose diphosphatase: WS105_0261.
  alpha-D-Ribose 1-phosphate <=> D-Ribose 5-phosphate (R01057, EC 5.4.2.2, 5.4.2.7). Catalysed by phosphoglucomutase: WS105_0925; phosphopentomutase: WS105_1032.
  XTP => Xanthosine 5'-phosphate. XTP + H2O <=> Xanthosine 5'-phosphate + Diphosphate (R02720, EC 3.6.1.66). Catalysed by XTP/dITP diphosphohydrolase: WS105_0424, WS105_0876.
  dIDP <=> dITP. ATP + dIDP <=> ADP + dITP (R03530, EC 2.7.4.6). Catalysed by nucleoside-diphosphate kinase: WS105_0698.
  dITP => 2'-Deoxyinosine 5'-phosphate. dITP + H2O <=> 2'-Deoxyinosine 5'-phosphate + Diphosphate (R03531, EC 3.6.1.66). Catalysed by XTP/dITP diphosphohydrolase: WS105_0424, WS105_0876.
  2',3'-Cyclic AMP => 3'-AMP. 2',3'-Cyclic AMP + H2O <=> 3'-AMP (R03537, EC 3.1.4.16). Catalysed by 2',3'-cyclic-nucleotide 2'-phosphodiesterase / 3'-nucleotidase: WS105_0943.
  3'-AMP => Adenosine. 3'-AMP + H2O <=> Adenosine + Orthophosphate (R01562, EC 3.1.3.6). Catalysed by 2',3'-cyclic-nucleotide 2'-phosphodiesterase / 3'-nucleotidase: WS105_0943.
  2',3'-Cyclic GMP => Guanosine 3'-phosphate. 2',3'-Cyclic GMP + H2O <=> Guanosine 3'-phosphate (R05135, EC 3.1.4.16). Catalysed by 2',3'-cyclic-nucleotide 2'-phosphodiesterase / 3'-nucleotidase: WS105_0943.
  Guanosine 3'-phosphate => Guanosine. Guanosine 3'-phosphate + H2O <=> Guanosine + Orthophosphate (R02148, EC 3.1.3.6). Catalysed by 2',3'-cyclic-nucleotide 2'-phosphodiesterase / 3'-nucleotidase: WS105_0943.

Modules complete in this genome:
  De novo purine biosynthesis, PRPP + glutamine => IMP (M00048)
  Adenine ribonucleotide biosynthesis, IMP => ADP,ATP (M00049)
  Guanine ribonucleotide biosynthesis, IMP => GDP,GTP (M00050)
  Deoxyribonucleotide biosynthesis, ADP/GDP/CDP/UDP => dATP/dGTP/dCTP/dUTP (M00053)
  PRPP biosynthesis, ribose-5P => PRPP (M00005)
